# Taurine and hypotaurine metabolism - Pseudomonas aeruginosa LESB58
KEGG pathway pag00430
Organism: Pseudomonas aeruginosa LESB58 (Prokaryotes > Bacteria > other Gammaproteobacteria > Pseudomonas)
Derived from the reference map by orthology, which does not show that the pathway is active here.
Class: Metabolism > Metabolism of other amino acids

[Phosphate acetyltransferase-acetate kinase pathway, acetyl-CoA => acetate (module M00579, complete in this genome)]
1) Acetyl-CoA <=> Acetyl phosphate. Acetyl-CoA + Orthophosphate <=> CoA + Acetyl phosphate (R00230, EC 2.3.1.8). Catalysed by phosphate acetyltransferase: pta (PLES_44831).
2) Acetyl phosphate <=> Acetate. ATP + Acetate <=> ADP + Acetyl phosphate (R00315, EC 2.7.2.1). Catalysed by acetate kinase: ackA (PLES_44821).

[Further reactions]
- L-Glutamate => 2-Oxoglutarate. L-Glutamate + NAD+ + H2O <=> 2-Oxoglutarate + Ammonia + NADH + H+ (R00243, EC 1.4.1.2). Catalysed by glutamate dehydrogenase: gdhB (PLES_19921).
- Taurine => 5-L-Glutamyl-taurine. (5-L-Glutamyl)-peptide + Taurine <=> Peptide + 5-L-Glutamyl-taurine (R01687, EC 2.3.2.2). Catalysed by gamma-glutamyltranspeptidase / glutathione hydrolase: PLES_01651, PLES_03581, ggt (PLES_38431).
- Taurine => Aminoacetaldehyde + Sulfite. Taurine + 2-Oxoglutarate + Oxygen <=> Sulfite + Aminoacetaldehyde + Succinate + CO2 (R05320, EC 1.14.11.17). Catalysed by taurine dioxygenase: tauD (PLES_10411).

[Modules complete in this genome]
- Phosphate acetyltransferase-acetate kinase pathway, acetyl-CoA => acetate (M00579)
